AGORA2 Dialister microaerophilus UPII 345 E: genome-scale metabolic model of Dialister microaerophilus UPII 345 E (version 2.01)
AGORA2 reconstructs the metabolism of human-associated microbes: drafts from KBase/ModelSEED refined with the DEMETER pipeline (Heinken et al. 2023, PMID 36658342).

The model has 833 reactions, 825 metabolites and 310 genes. Metabolites by compartment: cytosol 647, extracellular space 89, periplasm 89.

Subsystems (reactions, genes):
- Transport, periplasmatic: 182, 0
- Exchange/demand reaction: 97, 102
- Glycerophospholipid metabolism: 92, 9
- Fatty acid synthesis: 89, 7
- Nucleotide interconversion: 37, 16
- Lipopolysaccharide biosynthesis: 30, 12
- Cell wall biosynthesis: 28, 16
- Folate metabolism: 19, 11
- Peptide metabolism: 18, 3
- Arginine and proline metabolism: 13, 8
- Terpenoid backbone biosynthesis: 13, 6
- Ubiquinone and other terpenoid-quinone biosynthesis: 12, 0
- Glycolysis/gluconeogenesis: 12, 9
- Methionine and cysteine metabolism: 11, 7
- Purine synthesis: 11, 10
- Vitamin B2 metabolism: 11, 6
- Pentose phosphate pathway: 11, 9
- Pyruvate metabolism: 10, 6
- Fatty acid oxidation: 9, 4
- Pyrimidine synthesis: 9, 17
- Valine, leucine, and isoleucine metabolism: 8, 2
- Aminosugar metabolism: 8, 7
- CoA synthesis: 7, 4
- NAD metabolism: 7, 6
- Vitamin B12 metabolism: 6, 1
- Thiamine metabolism: 6, 4
- Propanoate metabolism: 5, 1
- Alanine and aspartate metabolism: 5, 4
- Vitamin B6 metabolism: 5, 3
- Citric acid cycle: 5, 1
- Lysine metabolism: 4, 3
- Nucleotide salvage pathway: 4, 3
- Glycine, serine, alanine, and threonine metabolism: 4, 4
- Purine catabolism: 3, 4
- Glutathione metabolism: 3, 4
- Cholesterol metabolism: 3, 2
- Urea cycle: 3, 5
- Galactose metabolism: 3, 2
- Phenylalanine metabolism: 3, 3
- Pentose and glucuronate interconversions: 2, 2
- Reactions with no subsystem: 2, 0
- Nucleotide sugar metabolism: 2, 0
- Glutamate metabolism: 2, 2
- Histidine metabolism: 2, 2
- Tryptophan metabolism: 1, 1
- Butanoate metabolism: 1, 1
- Biotin metabolism: 1, 1
- Aminobenzoate degradation: 1, 1
- Transport, extracellular: 1, 0
- Heme synthesis: 1, 1
- Pyrimidine catabolism: 1, 1
- Fructose and mannose metabolism: 1, 1
- tRNA Charging: 1, 1
- Tetrahydrobiopterin metabolism: 1, 1
- Miscellaneous: 1, 0
- Glyoxylate and dicarboxylate metabolism: 1, 1
- Oxidative phosphorylation: 1, 1
- Others: 1, 1
- Sulfur metabolism: 1, 1
- Tyrosine metabolism: 1, 2
- ROS detoxification: 1, 0